One subsystem of Nostoc-punctiforme (paromita98/RECONSTRUCTION-OF-GENOME-SCALE-METABOLIC-MODEL), a genome-scale metabolic model of Nostoc punctiforme: 5 reactions and 2 genes.

reaction | equation | compartment | EC | gene rule | PMID
Acetaldehyde:NADP+ oxidoreductase | H2O + NADP + Acetaldehyde => 2 H+ + NADPH + Acetate | cytosol | 1.2.1.5 | NC_010628_1_1438406_1439881 | -
6-Oxohexanoate:NADP oxidoreductase | H2O + NADP + 6-Oxohexanoate <=> 2 H+ + NADPH + Adipate | cytosol | 1.2.1.63 | NC_010628_1_1438451_1439875 | -
Chloroacetic acid halidohydrolase | H2O + Chloroacetic acid <=> H+ + Glycolate + Cl- | cytosol | 3.8.1.3 | - | -
rxn02050 | H+ + Glycolate + F- <=> H2O + HFA | cytosol | 3.8.1.3 | - | -
Haloacetate halidohydrolase | H2O + Haloacetate <=> H+ + Glycolate + Halide | cytosol | 3.8.1.3 | - | -

Subsystem: 1,2-dichloroethane degradation